SRR9205572.asm1 (Gibbons-Lab/2021_microbiome_course_data): Carbohydrate Metabolism
Organism: an organism or community that the file does not name
10 reactions and 6 genes.
The model file names no subsystems; reactions are grouped by the subsystem or pathway that their identifiers have in BiGG, VMH, KEGG or MetaCyc, so a group may be only a fragment of its pathway.

1. Acetate CoA ligase AMP-forming
   Acetate + ATP → Acetyl adenylate + Diphosphate  (cytosol)
   Genes: k141_66_155

2. Acetyl adenylate CoA ligase AMP-forming
   Acetyl adenylate + CoA ⇌ Acetyl-CoA + AMP  (cytosol)
   Genes: k141_66_155

3. Alpha-D-Glucose 1-epimerase
   D-Glucose ⇌ Beta-D-Glucose  (cytosol)

4. ATP D-glucose 6-phosphotransferase
   ATP + Beta-D-Glucose → ADP + Beta D glucose 6 phosphate + H+  (cytosol)
   Genes: k141_33_17

5. Gluconokinase
   ATP + D-Gluconate → 6-Phospho-D-gluconate + ADP + H+  (cytosol)

6. Aldose 1-epimerase, EC 5.1.3.3
   Alpha D-glucose ⇌ D-Glucose  (cytosol)
   Genes: k141_60_3

7. Hexokinase (D-glucose:ATP)
   ATP + D-Glucose → ADP + D-Glucose 6-phosphate + H+  (cytosol)
   Genes: k141_33_17

8. Myo-inositol 3-phosphatase
   H2O + 1D-myo-Inositol 3-phosphate → Myo-Inositol + Phosphate  (cytosol)
   Genes: k141_26_51

9. Phosphoglycolate phosphatase
   2-Phosphoglycolate + H2O → Glycolate + Phosphate  (cytosol)
   Genes: k141_51_2

10. Ribokinase reversible
   ATP + D-Ribose → ADP + Alpha-D-Ribose 5-phosphate + H+  (cytosol)
   Genes: k141_58_65

Genes: k141_66_155, k141_33_17, k141_60_3, k141_26_51, k141_51_2, k141_58_65